A KEGG organism pathway
Organism: Methanocella arvoryzae (Prokaryotes > Archaea > Methanobacteriota > Methanocella) (part 2 of 4)
Projected from a reference pathway through KEGG orthologs, so not all of it need apply to this organism.

## Reaction sequence 17
4. D-Fructose 1,6-bisphosphate <=> D-Glyceraldehyde 3-phosphate. D-Fructose 1,6-bisphosphate <=> Glycerone phosphate + D-Glyceraldehyde 3-phosphate (R01068, EC 4.1.2.13). Catalysed by fructose-bisphosphate aldolase, class II: fbaA (RCIX1359); fructose-bisphosphate aldolase, class I: fbaB-1 (RCIX768); fructose-bisphosphate aldolase / 2-amino-3,7-dideoxy-D-threo-hept-6-ulosonate synthase: aroF (RRC153).

## Reaction sequence 18
1. Pyruvate <=> (R)-2-Methylmalate. Acetyl-CoA + Pyruvate + H2O <=> (R)-2-Methylmalate + CoA (R07399, EC 2.3.3.21). Catalysed by (R)-citramalate synthase: leuA-1 (LRC535).
2. (R)-2-Methylmalate <=> 2-Methylmaleate. (R)-2-Methylmalate <=> 2-Methylmaleate + H2O (R03896, EC 4.2.1.35). Catalysed by 3-isopropylmalate/(R)-2-methylmalate dehydratase large subunit: leuC-1 (RCIX990), leuC-3 (RRC265); 3-isopropylmalate/(R)-2-methylmalate dehydratase small subunit: leuD-1 (RCIX991), leuD-3 (RRC266).
3. 2-Methylmaleate <=> D-erythro-3-Methylmalate. 2-Methylmaleate + H2O <=> D-erythro-3-Methylmalate (R03898, EC 4.2.1.35). Catalysed by 3-isopropylmalate/(R)-2-methylmalate dehydratase large subunit: leuC-1, leuC-3; 3-isopropylmalate/(R)-2-methylmalate dehydratase small subunit: leuD-1, leuD-3.
4. D-erythro-3-Methylmalate <=> 2-Oxobutanoate. 2-Oxobutanoate + CO2 + NADH + H+ <=> D-erythro-3-Methylmalate + NAD+ (R00994, EC 1.1.1.85). Catalysed by 3-isopropylmalate dehydrogenase: leuB-1 (RCIX993).

## Reaction sequence 19
1. 3-Methyl-2-oxobutanoic acid + Acetyl-CoA <=> alpha-Isopropylmalate. alpha-Isopropylmalate + CoA <=> Acetyl-CoA + 3-Methyl-2-oxobutanoic acid + H2O (R01213, EC 2.3.3.13). Catalysed by 2-isopropylmalate synthase: leuA-2 (RCIX673).
2. alpha-Isopropylmalate => (2R,3S)-3-Isopropylmalate. alpha-Isopropylmalate <=> 2-Isopropylmaleate + H2O (R03968, EC 4.2.1.33). Catalysed by 3-isopropylmalate/(R)-2-methylmalate dehydratase large subunit: leuC-1, leuC-3; 3-isopropylmalate/(R)-2-methylmalate dehydratase small subunit: leuD-1, leuD-3. Then: (2R,3S)-3-Isopropylmalate <=> 2-Isopropylmaleate + H2O (R04001, EC 4.2.1.33). Catalysed by 3-isopropylmalate/(R)-2-methylmalate dehydratase large subunit: leuC-1, leuC-3; 3-isopropylmalate/(R)-2-methylmalate dehydratase small subunit: leuD-1, leuD-3.
3. (2R,3S)-3-Isopropylmalate <=> 4-Methyl-2-oxopentanoate. (2R,3S)-3-Isopropylmalate + NAD+ <=> (2S)-2-Isopropyl-3-oxosuccinate + NADH + H+ (R04426, EC 1.1.1.85). Catalysed by 3-isopropylmalate dehydrogenase: leuB-1. Then: 4-Methyl-2-oxopentanoate + CO2 <=> (2S)-2-Isopropyl-3-oxosuccinate (R01652). Non-enzymatic.

## Reaction sequence 20
1. D-Glucose 1-phosphate <=> dTDP-glucose. dTTP + D-Glucose 1-phosphate <=> Diphosphate + dTDP-glucose (R02328, EC 2.7.7.24). Catalysed by glucose-1-phosphate thymidylyltransferase: rfbA-2 (LRC555), rfbA-3 (RCIX1434), rfbA-1 (RCIX198); UDP-N-acetylglucosamine diphosphorylase / glucose-1-phosphate thymidylyltransferase / UDP-N-acetylgalactosamine diphosphorylase / glucosamine-1-phosphate N-acetyltransferase / galactosamine-1-phosphate N-acetyltransferase: rfbA-4 (RCIX1438).
2. dTDP-glucose <=> dTDP-4-oxo-6-deoxy-D-glucose. dTDP-glucose <=> dTDP-4-oxo-6-deoxy-D-glucose + H2O (R06513, EC 4.2.1.46). Catalysed by dTDP-glucose 4,6-dehydratase: rfbB-2 (LRC553), rfbB-1 (RCIX200).
3. dTDP-4-oxo-6-deoxy-D-glucose <=> dTDP-4-dehydro-beta-L-rhamnose (R06514, EC 5.1.3.13). Catalysed by dTDP-4-dehydrorhamnose 3,5-epimerase: rfbC (RCIX202).
4. dTDP-4-dehydro-beta-L-rhamnose <=> dTDP-L-rhamnose. dTDP-L-rhamnose + NADP+ <=> dTDP-4-dehydro-beta-L-rhamnose + NADPH + H+ (R02777, EC 1.1.1.133). Catalysed by dTDP-4-dehydrorhamnose reductase: rfbD-2 (LRC21), rfbD-1 (RCIX199).

## Reaction sequence 21
1. Sirohydrochlorin <=> Nickel-sirohydrochlorin. Sirohydrochlorin + Nickel(2+) <=> Nickel-sirohydrochlorin + 2 H+ (R11626, EC 4.99.1.11). Catalysed by sirohydrochlorin cobalto/nickelchelatase: cbiX-1 (RCIX2006).
2. Nickel-sirohydrochlorin <=> Nickel-sirohydrochlorin a,c-diamide. Nickel-sirohydrochlorin + 2 ATP + 2 L-Glutamine + 2 H2O <=> Nickel-sirohydrochlorin a,c-diamide + 2 ADP + 2 L-Glutamate + 2 Orthophosphate (R11627, EC 6.3.5.12). Catalysed by Ni-sirohydrochlorin a,c-diamide synthase: cbiA-1 (RCIX2001).
3. Nickel-sirohydrochlorin a,c-diamide <=> 15,17(3)-Seco-F430-17(3)-acid. ATP + Nickel-sirohydrochlorin a,c-diamide + 3 Reduced acceptor + H2O <=> ADP + Orthophosphate + 15,17(3)-Seco-F430-17(3)-acid + 3 Acceptor (R11628, EC 6.3.3.7). Catalysed by Ni-sirohydrochlorin a,c-diamide reductive cyclase subunit CfbC: nifH-2 (RCIX2002); Ni-sirohydrochlorin a,c-diamide reductive cyclase subunit CfbD: RCIX2003.
4. 15,17(3)-Seco-F430-17(3)-acid <=> Coenzyme F430. 15,17(3)-Seco-F430-17(3)-acid + ATP <=> Coenzyme F430 + ADP + Orthophosphate (R11629, EC 6.4.1.9). Catalysed by coenzyme F430 synthetase: murD (RCIX2005).

## Reaction sequence 22
1. D-Fructose 6-phosphate <=> D-Glucosamine 6-phosphate. L-Glutamine + D-Fructose 6-phosphate <=> L-Glutamate + D-Glucosamine 6-phosphate (R00768, EC 2.6.1.16). Catalysed by glutamine---fructose-6-phosphate transaminase (isomerizing): glmS (RCIX1436).
2. D-Glucosamine 6-phosphate <=> alpha-D-Glucosamine 1-phosphate. alpha-D-Glucosamine 1-phosphate <=> D-Glucosamine 6-phosphate (R02060, EC 5.4.2.10). Catalysed by phosphoglucosamine mutase: pgm-1 (RCIX1437).
3. alpha-D-Glucosamine 1-phosphate <=> N-Acetyl-alpha-D-glucosamine 1-phosphate. Acetyl-CoA + alpha-D-Glucosamine 1-phosphate <=> CoA + N-Acetyl-alpha-D-glucosamine 1-phosphate (R05332, EC 2.3.1.157). Catalysed by UDP-N-acetylglucosamine diphosphorylase / glucose-1-phosphate thymidylyltransferase / UDP-N-acetylgalactosamine diphosphorylase / glucosamine-1-phosphate N-acetyltransferase / galactosamine-1-phosphate N-acetyltransferase: rfbA-4.
4. N-Acetyl-alpha-D-glucosamine 1-phosphate <=> UDP-N-acetyl-alpha-D-glucosamine. UTP + N-Acetyl-alpha-D-glucosamine 1-phosphate <=> Diphosphate + UDP-N-acetyl-alpha-D-glucosamine (R00416, EC 2.7.7.23). Catalysed by UDP-N-acetylglucosamine diphosphorylase / glucose-1-phosphate thymidylyltransferase / UDP-N-acetylgalactosamine diphosphorylase / glucosamine-1-phosphate N-acetyltransferase / galactosamine-1-phosphate N-acetyltransferase: rfbA-4.

## Reaction sequence 23
1. 5-(2-Hydroxyethyl)-4-methylthiazole <=> 4-Methyl-5-(2-phosphooxyethyl)thiazole. ATP + 5-(2-Hydroxyethyl)-4-methylthiazole <=> ADP + 4-Methyl-5-(2-phosphooxyethyl)thiazole (R04448, EC 2.7.1.50). Catalysed by hydroxyethylthiazole kinase: thiM (RCIX2677).
2. New starting compound: 4-Amino-5-hydroxymethyl-2-methylpyrimidine <=> 4-Amino-2-methyl-5-(phosphooxymethyl)pyrimidine. ATP + 4-Amino-5-hydroxymethyl-2-methylpyrimidine <=> ADP + 4-Amino-2-methyl-5-(phosphooxymethyl)pyrimidine (R03471, EC 2.7.1.49). Catalysed by hydroxymethylpyrimidine/phosphomethylpyrimidine kinase: thiD (RCIX1833).
3. 4-Amino-2-methyl-5-(phosphooxymethyl)pyrimidine <=> 4-Amino-5-hydroxymethyl-2-methylpyrimidine diphosphate. ATP + 4-Amino-2-methyl-5-(phosphooxymethyl)pyrimidine <=> ADP + 4-Amino-5-hydroxymethyl-2-methylpyrimidine diphosphate (R04509, EC 2.7.4.7). Catalysed by hydroxymethylpyrimidine/phosphomethylpyrimidine kinase: thiD.
4. 4-Amino-5-hydroxymethyl-2-methylpyrimidine diphosphate + 4-Methyl-5-(2-phosphooxyethyl)thiazole <=> Thiamin monophosphate. 4-Amino-5-hydroxymethyl-2-methylpyrimidine diphosphate + 4-Methyl-5-(2-phosphooxyethyl)thiazole <=> Diphosphate + Thiamin monophosphate (R03223, EC 2.5.1.3). Catalysed by thiamine-phosphate pyrophosphorylase: thiE (RCIX2678).

## Reaction sequence 24
1. Dimethylallyl diphosphate + Isopentenyl diphosphate <=> Geranyl diphosphate. Dimethylallyl diphosphate + Isopentenyl diphosphate <=> Diphosphate + Geranyl diphosphate (R01658, EC 2.5.1.1). Catalysed by geranylgeranyl diphosphate synthase, type I: RCIX1254, crtE (RCIX2437).
2. Geranyl diphosphate + Isopentenyl diphosphate <=> trans,trans-Farnesyl diphosphate. Geranyl diphosphate + Isopentenyl diphosphate <=> Diphosphate + trans,trans-Farnesyl diphosphate (R02003, EC 2.5.1.10). Catalysed by geranylgeranyl diphosphate synthase, type I: RCIX1254, crtE.
3. trans,trans-Farnesyl diphosphate + Isopentenyl diphosphate <=> Geranylgeranyl diphosphate. trans,trans-Farnesyl diphosphate + Isopentenyl diphosphate <=> Diphosphate + Geranylgeranyl diphosphate (R02061, EC 2.5.1.29). Catalysed by geranylgeranyl diphosphate synthase, type I: RCIX1254, crtE.

## Reaction sequence 25
1. CO2 <=> CO. CO + H2O + 2 Oxidized ferredoxin <=> CO2 + 2 Reduced ferredoxin + 2 H+ (R07157, EC 1.2.7.4). Catalysed by anaerobic carbon-monoxide dehydrogenase, CODH/ACS complex subunit alpha: cdhA (LRC456); anaerobic carbon-monoxide dehydrogenase, CODH/ACS complex subunit epsilon: cdhB (LRC458).
2. CO <=> Acetyl-CoA. Reaction R09096 (cdhC, cdhD, cdhE), as in step 3 of reaction sequence 5. Alternatively: Acetyl-CoA + Tetrahydrosarcinapterin <=> CoA + 5-Methyl-H4SPT + CO (R10219). Catalysed by acetyl-CoA decarbonylase/synthase, CODH/ACS complex subunit beta: cdhC; acetyl-CoA decarbonylase/synthase, CODH/ACS complex subunit delta: cdhD; acetyl-CoA decarbonylase/synthase, CODH/ACS complex subunit gamma: cdhE.

## Reaction sequence 26
1. Pyruvate + Thiamin diphosphate => 2-(alpha-Hydroxyethyl)thiamine diphosphate. Pyruvate + Thiamin diphosphate <=> 2-(alpha-Hydroxyethyl)thiamine diphosphate + CO2 (R00014, EC 1.2.4.1, 2.2.1.6). Catalysed by pyruvate dehydrogenase E1 component subunit alpha: pdhA (RRC128); pyruvate dehydrogenase E1 component subunit beta: pdhB (RRC126); acetolactate synthase I/II/III large subunit: ilvB; acetolactate synthase I/III small subunit: ilvN.
2. 2-(alpha-Hydroxyethyl)thiamine diphosphate + Enzyme N6-(lipoyl)lysine <=> [Dihydrolipoyllysine-residue acetyltransferase] S-acetyldihydrolipoyllysine + Thiamin diphosphate (R03270, EC 1.2.4.1). Catalysed by pyruvate dehydrogenase E1 component subunit alpha: pdhA; pyruvate dehydrogenase E1 component subunit beta: pdhB.
3. [Dihydrolipoyllysine-residue acetyltransferase] S-acetyldihydrolipoyllysine => Acetyl-CoA + Enzyme N6-(dihydrolipoyl)lysine. Acetyl-CoA + Enzyme N6-(dihydrolipoyl)lysine <=> CoA + [Dihydrolipoyllysine-residue acetyltransferase] S-acetyldihydrolipoyllysine (R02569, EC 2.3.1.12). Catalysed by pyruvate dehydrogenase E2 component (dihydrolipoyllysine-residue acetyltransferase): pdhC (RRC124).
  Alternative to steps 1-3: Pyruvate <=> Acetyl-CoA. Pyruvate + CoA + NAD+ <=> Acetyl-CoA + CO2 + NADH + H+ (R00209, EC 1.2.1.104). Catalysed by pyruvate dehydrogenase E1 component subunit alpha: pdhA; pyruvate dehydrogenase E1 component subunit beta: pdhB; dihydrolipoyl dehydrogenase: pdhD (RRC122); pyruvate dehydrogenase E2 component (dihydrolipoyllysine-residue acetyltransferase): pdhC. Alternatively: 2 Reduced ferredoxin + Acetyl-CoA + CO2 + 2 H+ <=> 2 Oxidized ferredoxin + Pyruvate + CoA (R01196, EC 1.2.7.1). Catalysed by pyruvate ferredoxin oxidoreductase alpha subunit: porA-1 (RCIX489), porA-2 (RRC107); pyruvate ferredoxin oxidoreductase beta subunit: porB-1 (RCIX490), porB-2 (RRC106); pyruvate ferredoxin oxidoreductase delta subunit: porD-1 (RCIX488), porD-2 (RRC110); pyruvate ferredoxin oxidoreductase gamma subunit: porC-1 (RCIX486), porC-2 (RRC109).
4. Enzyme N6-(dihydrolipoyl)lysine <=> Enzyme N6-(lipoyl)lysine. Enzyme N6-(dihydrolipoyl)lysine + NAD+ <=> Enzyme N6-(lipoyl)lysine + NADH + H+ (R07618, EC 1.8.1.4). Catalysed by dihydrolipoyl dehydrogenase: pdhD.

## Reaction sequence 27
1. Carbamoyl phosphate + L-Ornithine <=> L-Citrulline. Carbamoyl phosphate + L-Ornithine <=> Orthophosphate + L-Citrulline (R01398, EC 2.1.3.3). Catalysed by ornithine carbamoyltransferase: argF (RCIX2167).
2. L-Citrulline + L-Aspartate <=> N-(L-Arginino)succinate. ATP + L-Citrulline + L-Aspartate <=> AMP + Diphosphate + N-(L-Arginino)succinate (R01954, EC 6.3.4.5). Catalysed by argininosuccinate synthase: argG (RCIX1377).
3. N-(L-Arginino)succinate <=> L-Arginine + Fumarate. N-(L-Arginino)succinate <=> Fumarate + L-Arginine (R01086, EC 4.3.2.1). Catalysed by argininosuccinate lyase: argH (RCIX271).

## Reaction sequence 28 (genes listed for only part of it)
1. 5-Phospho-alpha-D-ribose 1-diphosphate <=> 1-(5-Phospho-D-ribosyl)-ATP. 1-(5-Phospho-D-ribosyl)-ATP + Diphosphate <=> ATP + 5-Phospho-alpha-D-ribose 1-diphosphate (R01071, EC 2.4.2.17). Catalysed by ATP phosphoribosyltransferase: hisG (RCIX583).
2. 1-(5-Phospho-D-ribosyl)-ATP <=> Phosphoribosyl-AMP. 1-(5-Phospho-D-ribosyl)-ATP + H2O <=> Phosphoribosyl-AMP + Diphosphate (R04035, EC 3.6.1.31). Catalysed by phosphoribosyl-ATP pyrophosphohydrolase: hisE (RCIX2673).
3. Phosphoribosyl-AMP <=> 5-(5-Phospho-D-ribosylaminoformimino)-1-(5-phosphoribosyl)-imidazole-4-carboxamide. Phosphoribosyl-AMP + H2O <=> 5-(5-Phospho-D-ribosylaminoformimino)-1-(5-phosphoribosyl)-imidazole-4-carboxamide (R04037, EC 3.5.4.19). Catalysed by phosphoribosyl-AMP cyclohydrolase: hisI (RCIX21).
4. 5-(5-Phospho-D-ribosylaminoformimino)-1-(5-phosphoribosyl)-imidazole-4-carboxamide <=> N-(5'-Phospho-D-1'-ribulosylformimino)-5-amino-1-(5''-phospho-D-ribosyl)-4-imidazolecarboxamide (R04640, EC 5.3.1.16). Catalysed by phosphoribosylformimino-5-aminoimidazole carboxamide ribotide isomerase: hisA-1 (RCIX677), hisA-2 (RRC389).
5. N-(5'-Phospho-D-1'-ribulosylformimino)-5-amino-1-(5''-phospho-D-ribosyl)-4-imidazolecarboxamide <=> D-erythro-1-(Imidazol-4-yl)glycerol 3-phosphate. N-(5'-Phospho-D-1'-ribulosylformimino)-5-amino-1-(5''-phospho-D-ribosyl)-4-imidazolecarboxamide + L-Glutamine <=> D-erythro-1-(Imidazol-4-yl)glycerol 3-phosphate + 1-(5'-Phosphoribosyl)-5-amino-4-imidazolecarboxamide + L-Glutamate (R04558, EC 4.3.2.10). Catalysed by imidazole glycerol-phosphate synthase subunit HisF: hisF-1 (RCIX1928), hisF-2 (RCIX2038); imidazole glycerol-phosphate synthase subunit HisH: hisH-1 (RCIX1927), hisH-2 (RCIX1980).
6. D-erythro-1-(Imidazol-4-yl)glycerol 3-phosphate <=> 3-(Imidazol-4-yl)-2-oxopropyl phosphate. D-erythro-1-(Imidazol-4-yl)glycerol 3-phosphate <=> 3-(Imidazol-4-yl)-2-oxopropyl phosphate + H2O (R03457, EC 4.2.1.19). Catalysed by imidazoleglycerol-phosphate dehydratase: hisB (RRC390).
7. 3-(Imidazol-4-yl)-2-oxopropyl phosphate <=> L-Histidinol phosphate. L-Histidinol phosphate + 2-Oxoglutarate <=> 3-(Imidazol-4-yl)-2-oxopropyl phosphate + L-Glutamate (R03243, EC 2.6.1.9). Catalysed by histidinol-phosphate aminotransferase: hisC (RCIX2460).
8. L-Histidinol phosphate <=> L-Histidinol. Reaction R03013. No gene is listed for this step.
9. L-Histidinol <=> L-Histidinal. L-Histidinol + NAD+ <=> L-Histidinal + NADH + H+ (R03012, EC 1.1.1.23). Catalysed by histidinol dehydrogenase: hisD (RCIX41).
10. L-Histidinal <=> L-Histidine. L-Histidinal + H2O + NAD+ <=> L-Histidine + NADH + H+ (R01163, EC 1.1.1.23). Catalysed by histidinol dehydrogenase: hisD.

## Reaction sequence 29 (genes listed for only part of it)
1. 5-Phospho-alpha-D-ribose 1-diphosphate + L-Glutamine <=> 5-Phosphoribosylamine. 5-Phosphoribosylamine + Diphosphate + L-Glutamate <=> L-Glutamine + 5-Phospho-alpha-D-ribose 1-diphosphate + H2O (R01072, EC 2.4.2.14). Catalysed by amidophosphoribosyltransferase: purF (LRC233).
2. 5-Phosphoribosylamine <=> 5'-Phosphoribosylglycinamide. ATP + 5-Phosphoribosylamine + Glycine <=> ADP + Orthophosphate + 5'-Phosphoribosylglycinamide (R04144, EC 6.3.4.13). Catalysed by phosphoribosylamine---glycine ligase: purD (RCIX513).
3. 5'-Phosphoribosylglycinamide <=> 5'-Phosphoribosyl-N-formylglycinamide. Formate + ATP + 5'-Phosphoribosylglycinamide <=> ADP + Orthophosphate + 5'-Phosphoribosyl-N-formylglycinamide (R06974, EC 6.3.1.21). Catalysed by phosphoribosylglycinamide formyltransferase 2: RCIX1405.
4. 5'-Phosphoribosyl-N-formylglycinamide <=> 2-(Formamido)-N1-(5'-phosphoribosyl)acetamidine. ATP + 5'-Phosphoribosyl-N-formylglycinamide + L-Glutamine + H2O <=> ADP + Orthophosphate + 2-(Formamido)-N1-(5'-phosphoribosyl)acetamidine + L-Glutamate (R04463, EC 6.3.5.3). Catalysed by phosphoribosylformylglycinamidine synthase subunit PurQ / glutaminase: purQ (LRC114); phosphoribosylformylglycinamidine synthase subunit PurSL: purL (LRC115).
5. 2-(Formamido)-N1-(5'-phosphoribosyl)acetamidine <=> Aminoimidazole ribotide. ATP + 2-(Formamido)-N1-(5'-phosphoribosyl)acetamidine <=> ADP + Orthophosphate + Aminoimidazole ribotide (R04208, EC 6.3.3.1). Catalysed by phosphoribosylformylglycinamidine cyclo-ligase: purM (RCIX1823).
6. Aminoimidazole ribotide <=> 5-Carboxyamino-1-(5-phospho-D-ribosyl)imidazole. Reaction R07404. No gene is listed for this step.
7. 5-Carboxyamino-1-(5-phospho-D-ribosyl)imidazole <=> 1-(5-Phospho-D-ribosyl)-5-amino-4-imidazolecarboxylate (R07405, EC 5.4.99.18). Catalysed by 5-(carboxyamino)imidazole ribonucleotide mutase: RCIX236.
8. 1-(5-Phospho-D-ribosyl)-5-amino-4-imidazolecarboxylate <=> 1-(5'-Phosphoribosyl)-5-amino-4-(N-succinocarboxamide)-imidazole. Reaction R04591. No gene is listed for this step.
9. 1-(5'-Phosphoribosyl)-5-amino-4-(N-succinocarboxamide)-imidazole <=> 1-(5'-Phosphoribosyl)-5-amino-4-imidazolecarboxamide. 1-(5'-Phosphoribosyl)-5-amino-4-(N-succinocarboxamide)-imidazole <=> Fumarate + 1-(5'-Phosphoribosyl)-5-amino-4-imidazolecarboxamide (R04559, EC 4.3.2.2). Catalysed by adenylosuccinate lyase: purB.
10. 1-(5'-Phosphoribosyl)-5-amino-4-imidazolecarboxamide <=> 1-(5'-Phosphoribosyl)-5-formamido-4-imidazolecarboxamide. Formate + ATP + 1-(5'-Phosphoribosyl)-5-amino-4-imidazolecarboxamide <=> ADP + Orthophosphate + 1-(5'-Phosphoribosyl)-5-formamido-4-imidazolecarboxamide (R06975, EC 6.3.4.23). Catalysed by 5-formaminoimidazole-4-carboxamide-1-(beta)-D-ribofuranosyl 5'-monophosphate synthetase: purP (RCIX2374).
11. 1-(5'-Phosphoribosyl)-5-formamido-4-imidazolecarboxamide <=> IMP. IMP + H2O <=> 1-(5'-Phosphoribosyl)-5-formamido-4-imidazolecarboxamide (R01127, EC 3.5.4.10). Catalysed by IMP cyclohydrolase: purO (RCIX491).

## Reaction sequence 30 (genes listed for only part of it)
1. CO2 + D-Ribulose 1,5-bisphosphate <=> 3-Phospho-D-glycerate. D-Ribulose 1,5-bisphosphate + CO2 + H2O <=> 2 3-Phospho-D-glycerate (R00024, EC 4.1.1.39). Catalysed by ribulose-bisphosphate carboxylase large chain: rbcL.
2. 3-Phospho-D-glycerate <=> 3-Phospho-D-glyceroyl phosphate. Reaction R01512 (pgk-1, pgk-2), as in step 3 of reaction sequence 7.
3. 3-Phospho-D-glyceroyl phosphate <=> D-Glyceraldehyde 3-phosphate. Reaction R01061 (gap), as in step 2 of reaction sequence 7. Alternatively: Reaction R01063 (gap), as in step 2 of reaction sequence 7.
4. D-Glyceraldehyde 3-phosphate <=> Glycerone phosphate. Reaction R01015 (tpi), as in step 1 of reaction sequence 7.
5. D-Glyceraldehyde 3-phosphate + Glycerone phosphate <=> D-Fructose 1,6-bisphosphate. Reaction R01068 (fbaA, fbaB-1, aroF), as in step 4 of reaction sequence 17.
6. D-Fructose 1,6-bisphosphate <=> D-Fructose 6-phosphate. Reaction R00762. No gene is listed for this step.
7. D-Fructose 6-phosphate + D-Glyceraldehyde 3-phosphate <=> D-Erythrose 4-phosphate + D-Xylulose 5-phosphate. Reaction R01067. No gene is listed for this step.
8. D-Erythrose 4-phosphate + Glycerone phosphate <=> Sedoheptulose 1,7-bisphosphate. Sedoheptulose 1,7-bisphosphate <=> Glycerone phosphate + D-Erythrose 4-phosphate (R01829, EC 4.1.2.13). Catalysed by fructose-bisphosphate aldolase, class II: fbaA; fructose-bisphosphate aldolase, class I: fbaB-1.
9. From the product of step 7: D-Erythrose 4-phosphate + D-Fructose 6-phosphate <=> Sedoheptulose 7-phosphate + D-Glyceraldehyde 3-phosphate. Reaction R08575. No gene is listed for this step.
10. From the product of step 8: Sedoheptulose 1,7-bisphosphate <=> Sedoheptulose 7-phosphate. Reaction R01845. No gene is listed for this step.
11. Sedoheptulose 7-phosphate + D-Glyceraldehyde 3-phosphate <=> D-Ribose 5-phosphate + D-Xylulose 5-phosphate. Reaction R01641. No gene is listed for this step.
12. D-Ribose 5-phosphate <=> D-Ribulose 5-phosphate (R01056, EC 5.3.1.6). Catalysed by ribose 5-phosphate isomerase A: rpi (RCIX1835).
13. From the product of step 11: D-Xylulose 5-phosphate <=> D-Ribulose 5-phosphate. Reaction R01529. No gene is listed for this step.
14. D-Ribulose 5-phosphate <=> D-Ribulose 1,5-bisphosphate. Reaction R01523. No gene is listed for this step.

## Reaction sequence 31 (genes listed for only part of it)
1. L-Aspartate <=> 4-Phospho-L-aspartate. Reaction R00480 (lysC), as in step 1 of reaction sequence 4.
2. 4-Phospho-L-aspartate <=> L-Aspartate 4-semialdehyde. Reaction R02291 (asd), as in step 2 of reaction sequence 4.
3. L-Aspartate 4-semialdehyde <=> L-Homoserine. Reaction R01773 (thrA), as in step 3 of reaction sequence 11. Alternatively: Reaction R01775 (thrA), as in step 3 of reaction sequence 11.
4. L-Homoserine <=> O-Succinyl-L-homoserine. Succinyl-CoA + L-Homoserine <=> CoA + O-Succinyl-L-homoserine (R01777, EC 2.3.1.46). Catalysed by homoserine O-acetyltransferase/O-succinyltransferase: metX (RCIX1556).
5. O-Succinyl-L-homoserine <=> L-Cystathionine. Reaction R03260. No gene is listed for this step.
6. From the product of step 3: L-Homoserine <=> O-Phospho-L-homoserine. Reaction R01771 (thrB), as in step 4 of reaction sequence 11.
7. O-Phospho-L-homoserine <=> L-Cystathionine. Reaction R13363. No gene is listed for this step.
8. L-Cystathionine <=> L-Homocysteine. Reaction R01286. No gene is listed for this step.
9. L-Homocysteine <=> L-Methionine. 5-Methyltetrahydropteroyltri-L-glutamate + L-Homocysteine <=> Tetrahydropteroyltri-L-glutamate + L-Methionine (R04405, EC 2.1.1.14). Catalysed by 5-methyltetrahydropteroyltriglutamate--homocysteine methyltransferase: metE (RRC88).

## Reaction sequence 32 (genes listed for only part of it)
1. L-Glutamate <=> L-Glutamyl-tRNA(Glu). tRNA(Glu) + L-Glutamate + ATP <=> L-Glutamyl-tRNA(Glu) + Diphosphate + AMP (R05578, EC 6.1.1.17). Catalysed by glutamyl-tRNA synthetase: gluS (LRC306).
2. L-Glutamyl-tRNA(Glu) <=> (S)-4-Amino-5-oxopentanoate. L-Glutamyl-tRNA(Glu) + NADPH + H+ <=> (S)-4-Amino-5-oxopentanoate + tRNA(Glu) + NADP+ (R04109, EC 1.2.1.70). Catalysed by glutamyl-tRNA reductase: hemA (RCIX911).
3. (S)-4-Amino-5-oxopentanoate <=> 5-Aminolevulinate. 5-Aminolevulinate <=> (S)-4-Amino-5-oxopentanoate (R02272, EC 5.4.3.8). Catalysed by glutamate-1-semialdehyde 2,1-aminomutase: hemL (RCIX913).
4. 5-Aminolevulinate <=> Porphobilinogen. 2 5-Aminolevulinate <=> Porphobilinogen + 2 H2O (R00036, EC 4.2.1.24). Catalysed by porphobilinogen synthase: hemB (RCIX912).
5. Porphobilinogen <=> Hydroxymethylbilane. 4 Porphobilinogen + H2O <=> Hydroxymethylbilane + 4 Ammonia (R00084, EC 2.5.1.61). Catalysed by hydroxymethylbilane synthase: hemC (RCIX914).
6. Hydroxymethylbilane <=> Uroporphyrinogen III. Hydroxymethylbilane <=> Uroporphyrinogen III + H2O (R03165, EC 4.2.1.75). Catalysed by uroporphyrinogen-III synthase: hemD (RCIX916).
7. Uroporphyrinogen III <=> Coproporphyrinogen III. Reaction R03197. No gene is listed for this step.
8. Coproporphyrinogen III <=> Protoporphyrinogen IX. Reaction R03220 or R06895. No gene is listed for this step.
9. Protoporphyrinogen IX <=> Protoporphyrin. Protoporphyrinogen IX + 3 Quinone <=> Protoporphyrin + 3 Hydroquinone (R09489, EC 1.3.5.3). Catalysed by menaquinone-dependent protoporphyrinogen oxidase: hemG (RCIX1909).
10. Protoporphyrin <=> Heme. Reaction R00310. No gene is listed for this step.

## Reaction sequence 33 (genes listed for only part of it)
1. L-Glutamyl-tRNA(Glu) <=> (S)-4-Amino-5-oxopentanoate. Reaction R04109 (hemA), as in step 2 of reaction sequence 32.
2. (S)-4-Amino-5-oxopentanoate <=> 5-Aminolevulinate. Reaction R02272 (hemL), as in step 3 of reaction sequence 32.
3. 5-Aminolevulinate <=> Porphobilinogen. Reaction R00036 (hemB), as in step 4 of reaction sequence 32.
4. Porphobilinogen <=> Hydroxymethylbilane. Reaction R00084 (hemC), as in step 5 of reaction sequence 32.
5. Hydroxymethylbilane <=> Uroporphyrinogen III. Reaction R03165 (hemD), as in step 6 of reaction sequence 32.
6. Uroporphyrinogen III <=> Precorrin 2. 2 S-Adenosyl-L-methionine + Uroporphyrinogen III <=> 2 S-Adenosyl-L-homocysteine + Precorrin 2 (R03194, EC 2.1.1.107). Catalysed by uroporphyrin-III C-methyltransferase: cysG (RCIX915).
7. Precorrin 2 <=> Sirohydrochlorin. Precorrin 2 + NAD+ <=> Sirohydrochlorin + NADH + H+ (R03947, EC 1.3.1.76). Catalysed by precorrin-2 dehydrogenase: RCIX909.
8. Sirohydrochlorin <=> Siroheme. Reaction R02864. No gene is listed for this step.

## Reaction sequence 34 (genes listed for only part of it)
1. 3-Methyl-2-oxobutanoic acid <=> 2-Dehydropantoate. Reaction R01226. No gene is listed for this step.
2. 2-Dehydropantoate <=> (R)-Pantoate. (R)-Pantoate + NADP+ <=> 2-Dehydropantoate + NADPH + H+ (R02472, EC 1.1.1.169). Catalysed by 2-dehydropantoate 2-reductase: apbA (RCIX2330).
3. (R)-Pantoate <=> (R)-4-Phosphopantoate. ATP + (R)-Pantoate <=> ADP + (R)-4-Phosphopantoate (R09378, EC 2.7.1.169). Catalysed by pantoate kinase: RCIX620.
4. (R)-4-Phosphopantoate <=> D-4'-Phosphopantothenate. ATP + (R)-4-Phosphopantoate + beta-Alanine <=> AMP + Diphosphate + D-4'-Phosphopantothenate (R09379, EC 6.3.2.36). Catalysed by 4-phosphopantoate---beta-alanine ligase: RCIX860.
5. D-4'-Phosphopantothenate <=> (R)-4'-Phosphopantothenoyl-L-cysteine. CTP + D-4'-Phosphopantothenate + L-Cysteine <=> CMP + Diphosphate + (R)-4'-Phosphopantothenoyl-L-cysteine (R04231, EC 6.3.2.5). Catalysed by phosphopantothenoylcysteine decarboxylase / phosphopantothenate---cysteine ligase: dfp (RCIX622).
6. (R)-4'-Phosphopantothenoyl-L-cysteine <=> Pantetheine 4'-phosphate. (R)-4'-Phosphopantothenoyl-L-cysteine <=> Pantetheine 4'-phosphate + CO2 (R03269, EC 4.1.1.36). Catalysed by phosphopantothenoylcysteine decarboxylase / phosphopantothenate---cysteine ligase: dfp.
7. Pantetheine 4'-phosphate <=> Dephospho-CoA. ATP + Pantetheine 4'-phosphate <=> Diphosphate + Dephospho-CoA (R03035, EC 2.7.7.3). Catalysed by pantetheine-phosphate adenylyltransferase: coaD (RCIX1100).
8. Dephospho-CoA <=> CoA. GTP + Dephospho-CoA <=> GDP + CoA (R12608, EC 2.7.1.237). Catalysed by GTP-dependent dephospho-CoA kinase: RCIX625.

## Reaction sequence 35
1. L-Aspartate <=> Iminoaspartate. L-Aspartate + NAD+ <=> Iminoaspartate + NADH + H+ (R07410, EC 1.4.1.21). Catalysed by aspartate dehydrogenase: nadX (RCIX226). Alternatively: L-Aspartate + NADP+ <=> Iminoaspartate + NADPH + H+ (R07407, EC 1.4.1.21). Catalysed by aspartate dehydrogenase: nadX.
2. Iminoaspartate <=> Quinolinate. Quinolinate + 2 H2O + Orthophosphate <=> Iminoaspartate + Glycerone phosphate (R04292, EC 2.5.1.72). Catalysed by quinolinate synthase: nadA (RCIX1383).
3. Quinolinate <=> Nicotinate D-ribonucleotide. Nicotinate D-ribonucleotide + Diphosphate + CO2 <=> Quinolinate + 5-Phospho-alpha-D-ribose 1-diphosphate (R03348, EC 2.4.2.19). Catalysed by nicotinate-nucleotide pyrophosphorylase (carboxylating): nadC (RCIX225).
4. Nicotinate D-ribonucleotide <=> Deamino-NAD+. ATP + Nicotinate D-ribonucleotide <=> Diphosphate + Deamino-NAD+ (R03005, EC 2.7.7.1). Catalysed by nicotinamide-nucleotide adenylyltransferase: nadR (RCIX2287).
5. Deamino-NAD+ <=> NAD+. ATP + Deamino-NAD+ + Ammonia <=> AMP + Diphosphate + NAD+ (R00189, EC 6.3.1.5). Catalysed by NAD+ synthase: nadE (RCIX358).

## Reaction sequence 36 (genes listed for only part of it)
1. Phosphoenolpyruvate + D-Erythrose 4-phosphate <=> 2-Dehydro-3-deoxy-D-arabino-heptonate 7-phosphate. Reaction R01826. No gene is listed for this step.
2. 2-Dehydro-3-deoxy-D-arabino-heptonate 7-phosphate <=> 3-Dehydroquinate. Reaction R03083. No gene is listed for this step.
3. 3-Dehydroquinate <=> 3-Dehydroshikimate. 3-Dehydroquinate <=> 3-Dehydroshikimate + H2O (R03084, EC 4.2.1.10). Catalysed by 3-dehydroquinate dehydratase I: aroD (RCIX1512).
4. 3-Dehydroshikimate <=> Shikimate. Shikimate + NADP+ <=> 3-Dehydroshikimate + NADPH + H+ (R02413, EC 1.1.1.25). Catalysed by shikimate dehydrogenase: aroE (RCIX1312).
5. Shikimate <=> Shikimate 3-phosphate. ATP + Shikimate <=> ADP + Shikimate 3-phosphate (R02412, EC 2.7.1.71). Catalysed by shikimate kinase: aroK (RCIX1316).
6. Shikimate 3-phosphate <=> 5-O-(1-Carboxyvinyl)-3-phosphoshikimate. Phosphoenolpyruvate + Shikimate 3-phosphate <=> Orthophosphate + 5-O-(1-Carboxyvinyl)-3-phosphoshikimate (R03460, EC 2.5.1.19). Catalysed by 3-phosphoshikimate 1-carboxyvinyltransferase: aroA (RCIX508).
7. 5-O-(1-Carboxyvinyl)-3-phosphoshikimate <=> Chorismate. 5-O-(1-Carboxyvinyl)-3-phosphoshikimate <=> Chorismate + Orthophosphate (R01714, EC 4.2.3.5). Catalysed by chorismate synthase: aroC (RCIX509).

## Reaction sequence 37 (genes listed for only part of it)
1. Sulfur-carrier protein <=> Adenylyl-[sulfur-carrier protein]. Reaction R07459. No gene is listed for this step.
2. Adenylyl-[sulfur-carrier protein] <=> Thiocarboxy-[sulfur-carrier protein]. [Enzyme]-S-sulfanylcysteine + Adenylyl-[sulfur-carrier protein] + Reduced acceptor <=> AMP + Thiocarboxy-[sulfur-carrier protein] + [Enzyme]-cysteine + Acceptor (R07461, EC 2.8.1.4). Catalysed by tRNA uracil 4-sulfurtransferase: thiI-2 (RCIX1548), thiI-1 (RCIX732).
3. New starting compound: L-Tyrosine <=> Iminoglycine. Reaction R10246. No gene is listed for this step.
4. 1-Deoxy-D-xylulose 5-phosphate + Iminoglycine + Thiocarboxy-[sulfur-carrier protein] <=> 2-[(2R,5Z)-2-Carboxy-4-methylthiazol-5(2H)-ylidene]ethyl phosphate. Reaction R10247. No gene is listed for this step.
5. 2-[(2R,5Z)-2-Carboxy-4-methylthiazol-5(2H)-ylidene]ethyl phosphate <=> 2-(2-Carboxy-4-methylthiazol-5-yl)ethyl phosphate. Reaction R09977. No gene is listed for this step.
6. New starting compound: Aminoimidazole ribotide <=> 4-Amino-2-methyl-5-(phosphooxymethyl)pyrimidine. Aminoimidazole ribotide + S-Adenosyl-L-methionine <=> 4-Amino-2-methyl-5-(phosphooxymethyl)pyrimidine + 5'-Deoxyadenosine + L-Methionine + Formate + CO (R03472, EC 4.1.99.17). Catalysed by phosphomethylpyrimidine synthase: thiC-1 (RCIX99).
7. 4-Amino-2-methyl-5-(phosphooxymethyl)pyrimidine <=> 4-Amino-5-hydroxymethyl-2-methylpyrimidine diphosphate. Reaction R04509 (thiD), as in step 3 of reaction sequence 23.
8. 4-Amino-5-hydroxymethyl-2-methylpyrimidine diphosphate + 2-(2-Carboxy-4-methylthiazol-5-yl)ethyl phosphate <=> Thiamin monophosphate. 4-Amino-5-hydroxymethyl-2-methylpyrimidine diphosphate + 2-(2-Carboxy-4-methylthiazol-5-yl)ethyl phosphate <=> Thiamin monophosphate + Diphosphate + CO2 (R10712, EC 2.5.1.3). Catalysed by thiamine-phosphate pyrophosphorylase: thiE.
9. Thiamin monophosphate <=> Thiamin diphosphate. ATP + Thiamin monophosphate <=> ADP + Thiamin diphosphate (R00617, EC 2.7.4.16). Catalysed by thiamine-monophosphate kinase: thiL-2 (RRC167).

## Reaction sequence 38 (genes listed for only part of it)
1. UDP <=> dUDP. Reaction R02018. No gene is listed for this step.
2. dUDP <=> dUTP. ATP + dUDP <=> ADP + dUTP (R02331, EC 2.7.4.6). Catalysed by nucleoside-diphosphate kinase: ndk.
3. dUTP <=> dUMP. dUTP + H2O <=> dUMP + Diphosphate (R02100, EC 3.6.1.23). Catalysed by dUTP diphosphatase: dut (RCIX1986).
4. dUMP <=> dTMP. dUMP + 5,10-Methylenetetrahydrofolate <=> Dihydrofolate + dTMP (R02101, EC 2.1.1.45). Catalysed by thymidylate synthase: thyA (LRC337).
5. dTMP <=> dTDP. ATP + dTMP <=> ADP + dTDP (R02094, EC 2.7.4.9). Catalysed by dTMP kinase: tmk-1 (RCIX1311), tmk-2 (RCIX2044).
6. dTDP <=> dTTP. ATP + dTDP <=> ADP + dTTP (R02093, EC 2.7.4.6). Catalysed by nucleoside-diphosphate kinase: ndk.

## Reaction sequence 39 (genes listed for only part of it)
1. GTP <=> 2,5-Diamino-6-(5-phospho-D-ribosylamino)pyrimidin-4(3H)-one. Reaction R00425. No gene is listed for this step.

Name of this pathway: Metabolic pathways - Methanocella arvoryzae
KEGG pathway rci01100
